Flavonoid, isoflavonoid, and polyphenol metabolism in Escherichia coli NCCP15658
Subsystem of AGORA2 Escherichia coli NCCP15658, a genome-scale metabolic model of Escherichia coli NCCP15658, version 2.01. It holds 24 reactions and 21 genes.

reaction | equation | compartment | EC | gene rule | PMID
AMZMT: S-Adenosyl-L-methionine:zymosterol C-methyltransferase | S-Adenosyl-L-methionine + zymosterol <-> S-Adenosyl-L-homocysteine + Fecosterol + H+ | cytosol | - | WP_000816232.1 or WAI_RS0118070 | -
CARTNLMT: S-Adenosyl-L-methionine: Cycloartenol Methyltransferase | S-Adenosyl-L-methionine + Cycloartenol <-> 24-Methylenecycloartanol + S-Adenosyl-L-homocysteine + H+ | cytosol | - | WP_000816232.1 or WAI_RS0118070 | -
CCLYSMT: S-Adenosyl-L-methionine:cytochrome-c-L-lysine N6-methyltransferase | Protein N6,N6-dimethyl-L-lysine + S-Adenosyl-L-methionine <-> Protein N6,N6,N6-trimethyl-L-lysine + S-Adenosyl-L-homocysteine | cytosol | - | WAI_RS0115015 | -
CLYSMT: S-Adenosyl-L-methionine:calmodulin-L-lysine N6-methyltransferase | S-Adenosyl-L-methionine + Calmodulin L-lysine <-> S-Adenosyl-L-homocysteine + Calmodulin N6-methyl-L-lysine + H+ | cytosol | - | WAI_RS0115015 | -
MDHHTMT: S-adenosyl-L-methionine:16-methoxy-2,3-dihydro-3-hydroxytabersonine N-methyltransferase | 16-Methoxy-2,3-dihydro-3-hydroxytabersonine + S-Adenosyl-L-methionine <-> S-Adenosyl-L-homocysteine + Deacetoxyvindoline + H+ | cytosol | - | WAI_RS0100660 or WP_000805473.1 | -
SMTHFMT: S-Adenosyl-L-methionine:5,7,4-trihydroxyflavone 4-O-methyltransferase | S-Adenosyl-L-methionine + Apigenin <-> Acacetin + S-Adenosyl-L-homocysteine + H+ | cytosol | - | WAI_RS0110795 or WP_000098902.1 | -
HCCOAHCLT: hydroxycinnamoyl-CoA:anthocyanidin 3,5-diglucoside 5-O-glucoside-6-O-hydroxycinnamoyltransferase | Caffeoyl-CoA + Pelargonidin 3,5-di-beta-D-glucoside <-> CoA + H+ + Pelargonidin 3-glucoside 5-caffeoylglucoside | cytosol | - | WAI_RS0123080 | -
HCCOAHCMLT: hydroxycinnamoyl-CoA:anthocyanidin 3,5-diglucoside 5-O-glucoside-6-O-hydroxycinnamoyltransferase | Caffeoyl-CoA + Delphinidin 3,5-diglucoside <-> CoA + Delphinidin 3-glucoside 5-caffoyl-glucoside + H+ | cytosol | - | WAI_RS0123080 | -
HCCOAHCT: hydroxycinnamoyl-CoA:anthocyanidin 3,5-diglucoside 5-O-glucoside-6-O-hydroxycinnamoyltransferase | 4-coumaroyl-CoA(4-) + Pelargonidin 3,5-di-beta-D-glucoside <-> Pelargonidin 3-O-beta-D-glucoside 5-O-(6-coumaroyl-beta-D-glucoside) + CoA | cytosol | - | WAI_RS0123080 | -
HCLCOAHCT: hydroxycinnamoyl-CoA:anthocyanidin 3,5-diglucoside 5-O-glucoside-6-O-hydroxycinnamoyltransferase | 4-coumaroyl-CoA(4-) + Delphinidin 3,5-diglucoside <-> Delphinidin 3-O-beta-D-glucoside 5-O-(6-coumaroyl-beta-D-glucoside) + CoA | cytosol | - | WAI_RS0123080 | -
HCMLCOAHCLT: hydroxycinnamoyl-CoA:anthocyanidin 3,5-diglucoside 5-O-glucoside-6-O-hydroxycinnamoyltransferase | Caffeoyl-CoA + Cyanin <-> Cyanidin 3-glucoside 5-caffeoylglucoside + CoA + H+ | cytosol | - | WAI_RS0123080 | -
HCMLCOAHCT: hydroxycinnamoyl-CoA:anthocyanidin 3,5-diglucoside 5-O-glucoside-6-O-hydroxycinnamoyltransferase | 4-coumaroyl-CoA(4-) + Cyanin <-> Cyanidin 3-O-beta-D-glucoside 5-O-(6-coumaroyl-beta-D-glucoside) + CoA | cytosol | - | WAI_RS0123080 | -
KVTNHHL: Kievitone-hydrate hydro-lyase | Kievitone hydrate <-> H2O + Kievitone | cytosol | - | WAI_RS0108590 | -
MBFRLAAH: 4-Methylumbelliferyl-acetate acylhydrolase | 4-Methylumbelliferyl acetate + H2O <-> Acetate + H+ + Hymecromone | cytosol | - | WP_000801803.1 or WAI_RS0102650 | -
MCOAMT: Malonyl-CoA:anthranilate N-malonyltransferase | anthranilate + Malonyl-CoA <-> CoA + N-Malonylanthranilate | cytosol | - | WP_001186649.1 or WAI_RS0100815 | -
MNDLTOR: (R)-mandelate:NAD+ 2-oxidoreductase | NAD+ + (R)-Mandelate <-> Benzoylformate + H+ + NADH | cytosol | - | WAI_RS0121070 or WP_000799956.1 | -
OCL: Orsellinate carboxy-lyase | H+ + Orsellinate <-> CO2 + Orcinol | cytosol | - | WP_000863205.1 | -
QRCTNOR: quercetin:oxygen 2,3-oxidoreductase (decyclizing) | O2 + Quercetin <-> 2-Protocatechoylphloroglucinolcarboxylate + carbon monoxide | cytosol | - | WP_000639806.1 | -
RCTRNLOR: (R)-(+)-Citronellal:NAD+ Oxidoreductase | H2O + NAD+ + (R)-(+)-Citronellal <-> Citronellate + 2 H+ + NADH | cytosol | - | WAI_RS0121070 or WP_000799956.1 | -
SCTRNLOR: (S)-(-)-Citronellal:NAD+ Oxidoreductase | H2O + NAD+ + (S)-3,7-Dimethyloct-6-enal <-> Citronellate + 2 H+ + NADH | cytosol | - | WAI_RS0121070 or WP_000799956.1 | -
TMCOR: thiomorpholine-3-carboxylate:NADP+ 5,6-oxidoreductase | NADP+ + Thiomorpholine 3-carboxylate <-> 3,4-Dehydrothiomorpholine-3-carboxylate + H+ + NADPH | cytosol | - | WAI_RS0105190 or WP_001028095.1 | -
TMRPNCOR: thiomorpholine-3-carboxylate:NAD+ 5,6-oxidoreductase | NAD+ + Thiomorpholine 3-carboxylate <-> 3,4-Dehydrothiomorpholine-3-carboxylate + H+ + NADH | cytosol | - | WAI_RS0105190 or WP_001028095.1 | -
VXNTHNNI: violaxanthin-neoxanthin isomerase (epoxide-opening) | Violaxanthin <-> Neoxanthin | cytosol | - | WAI_RS0126605 or WAI_RS0103990 | -
VXTHNNXI: violaxanthin-neoxanthin isomerase (epoxide-opening) | 9-cis-Neoxanthin <-> 9-cis-Violaxanthin | cytosol | - | WAI_RS0126605 or WAI_RS0103990 | -